A KEGG organism pathway
Organism: Bacillus anthracis Sterne (Prokaryotes > Bacteria > Bacilli > Bacillus)
Genes are placed on KEGG's reference pathway by orthology. The organism may not use every step.

Reactions
- UDP-glucose => UDP-glucuronate. UDP-glucose + H2O + 2 NAD+ <=> UDP-glucuronate + 2 NADH + 2 H+ (R00286, EC 1.1.1.22). Catalysed by UDPglucose 6-dehydrogenase: BAS5049.
- L-Galactose => L-Galactono-1,4-lactone. L-Galactose + NAD+ <=> L-Galactono-1,4-lactone + NADH + H+ (R07675, EC 1.1.1.122). Catalysed by D-threo-aldose 1-dehydrogenase: BAS3210, BAS4717.
- D-Glucuronolactone <=> D-Glucarate. D-Glucuronolactone + NAD+ + 2 H2O <=> D-Glucarate + NADH + H+ (R02957, EC 1.2.1.3). Catalysed by aldehyde dehydrogenase (NAD+): BAS1198, BAS3348, BAS2640.
- 2,5-Dioxopentanoate <=> 2-Oxoglutarate. 2,5-Dioxopentanoate + NADP+ + H2O <=> 2-Oxoglutarate + NADPH + H+ (R00264, EC 1.2.1.3). Catalysed by aldehyde dehydrogenase (NAD+): BAS1198, BAS3348, BAS2640.

Compounds on the reference map, across all species
Pyruvate; 2-Oxoglutarate; UDP-glucose; Ascorbate; GDP-mannose; myo-Inositol; UDP-glucuronate; D-Glucuronate; D-Arabinose; D-Xylulose 5-phosphate; L-Arabinose; D-Galacturonate; 2,5-Dioxopentanoate; L-Arabinonate; D-Tagaturonate; UDP-D-galacturonate; 3-Dehydro-L-gulonate; D-Arabinono-1,4-lactone; 5-Dehydro-4-deoxy-D-glucarate; 2-Dehydro-3-deoxy-L-arabinonate; L-Gulonate; D-Glucarate; D-Arabinonate; D-Galactarate; L-Gulono-1,4-lactone; Monodehydroascorbate; L-Ribulose 5-phosphate; L-Arabinono-1,4-lactone; L-Galactono-1,4-lactone; 2-Hydroxy-3-oxopropanoate; Threonate; L-Galactose; GDP-L-galactose; D-Glucuronolactone; beta-D-Glucuronoside; 3-Dehydro-L-threonate; L-xylo-Hexulonolactone; L-Xylulose 5-phosphate; 2-Dehydro-3-deoxy-D-xylonate; 2-Dehydro-3-deoxy-D-glucarate; 1-Phospho-alpha-D-galacturonate; (4R,5S)-4,5,6-Trihydroxy-2,3-dioxohexanoate; D-Glucuronate 1-phosphate; L-Xylonate; L-Lyxonate; Dehydroascorbate; Dehydro-D-arabinono-1,4-lactone; 3-Dehydro-L-gulonate 6-phosphate; L-Gulose; L-Gulose 1-phosphate; GDP-L-gulose; beta-L-Galactose 1-phosphate; L-Galactonate; L-Ascorbate 6-phosphate; D-Galactaro-1,5-lactone; D-Galactaro-1,4-lactone; L-Galactono-1,5-lactone

This pathway is Ascorbate and aldarate metabolism - Bacillus anthracis Sterne.
KEGG pathway bat00053
Class: Metabolism > Carbohydrate metabolism

Related pathways
- Citrate cycle (TCA cycle); Pentose and glucuronate interconversions; Fructose and mannose metabolism; Amino sugar and nucleotide sugar metabolism; Glyoxylate and dicarboxylate metabolism
